One subsystem of Cellulomonas_0 (cgj-tang/MAMBO_MCMC_run), a genome-scale metabolic model of an organism or community that the file does not name: 18 reactions and 4 genes.
The model file names no subsystems; reactions are grouped by the subsystem or pathway that their identifiers have in BiGG, VMH, KEGG or MetaCyc, so a group may be only a fragment of its pathway.

1. (S)-3-Hydroxytetradecanoyl-CoA hydro-lyase, EC 4.2.1.17, 4.2.1.74
   (S)-3-Hydroxytetradecanoyl-CoA <=> H2O + (2E)-Tetradecenoyl-CoA  (cytosol_0)
   Genes: kb|g.1537.peg.115

2. Lauroyl-CoA:acetyl-CoA C-acyltransferase, EC 2.3.1.16
   Acetyl-CoA + Lauroyl-CoA <=> CoA + 3-Oxotetradecanoyl-CoA  (cytosol_0)
   Genes: (kb|g.1537.peg.217) or (kb|g.1537.peg.1300) or (kb|g.1537.peg.951)

3. (S)-3-Hydroxytetradecanoyl-CoA:NAD+ oxidoreductase, EC 1.1.1.211, 1.1.1.35
   NAD + (S)-3-Hydroxytetradecanoyl-CoA <=> NADH + H+ + 3-Oxotetradecanoyl-CoA  (cytosol_0)
   Genes: unknown gene and (kb|g.1537.peg.115)

4. (S)-Hydroxydecanoyl-CoA:NAD+ oxidoreductase, EC 1.1.1.211, 1.1.1.35
   NAD + (S)-Hydroxydecanoyl-CoA <=> NADH + H+ + 3-Oxodecanoyl-CoA  (cytosol_0)
   Genes: unknown gene and (kb|g.1537.peg.115)

5. Octanoyl-CoA:acetyl-CoA C-acyltransferase, EC 2.3.1.16
   Acetyl-CoA + Octanoyl-CoA <=> CoA + 3-Oxodecanoyl-CoA  (cytosol_0)
   Genes: (kb|g.1537.peg.217) or (kb|g.1537.peg.1300) or (kb|g.1537.peg.951)

6. (S)-Hydroxydecanoyl-CoA hydro-lyase, EC 4.2.1.17, 4.2.1.74
   (S)-Hydroxydecanoyl-CoA <=> H2O + (2E)-Decenoyl-CoA  (cytosol_0)
   Genes: kb|g.1537.peg.115

7. (S)-3-Hydroxydodecanoyl-CoA hydro-lyase, EC 4.2.1.17, 4.2.1.74
   (S)-3-Hydroxydodecanoyl-CoA <=> H2O + (2E)-Dodecenoyl-CoA  (cytosol_0)
   Genes: kb|g.1537.peg.115

8. Hexanoyl-CoA:acetyl-CoA C-acyltransferase, EC 2.3.1.16
   Acetyl-CoA + Hexanoyl-CoA <=> CoA + 3-Oxooctanoyl-CoA  (cytosol_0)
   Genes: (kb|g.1537.peg.217) or (kb|g.1537.peg.1300) or (kb|g.1537.peg.951)

9. (S)-Hydroxyoctanoyl-CoA:NAD+ oxidoreductase, EC 1.1.1.211, 1.1.1.35
   NAD + (S)-Hydroxyoctanoyl-CoA <=> NADH + H+ + 3-Oxooctanoyl-CoA  (cytosol_0)
   Genes: unknown gene and (kb|g.1537.peg.115)

10. (S)-3-Hydroxyhexadecanoyl-CoA:NAD+ oxidoreductase, EC 1.1.1.211, 1.1.1.35
   NAD + (S)-3-Hydroxyhexadecanoyl-CoA <=> NADH + H+ + 3-Oxopalmitoyl-CoA  (cytosol_0)
   Genes: unknown gene and (kb|g.1537.peg.115)

11. myristoyl-CoA:acetylCoA C-myristoyltransferase, EC 2.3.1.155, 2.3.1.16
   Acetyl-CoA + Myristoyl-CoA <=> CoA + 3-Oxopalmitoyl-CoA  (cytosol_0)
   Genes: (kb|g.1537.peg.217) or (kb|g.1537.peg.1300) or (kb|g.1537.peg.951)

12. (S)-3-Hydroxydodecanoyl-CoA:NAD+ oxidoreductase, EC 1.1.1.211, 1.1.1.35
   NAD + (S)-3-Hydroxydodecanoyl-CoA <=> NADH + H+ + 3-Oxododecanoyl-CoA  (cytosol_0)
   Genes: unknown gene and (kb|g.1537.peg.115)

13. Decanoyl-CoA:acetyl-CoA C-acyltransferase, EC 2.3.1.16
   Acetyl-CoA + Decanoyl-CoA <=> CoA + 3-Oxododecanoyl-CoA  (cytosol_0)
   Genes: (kb|g.1537.peg.217) or (kb|g.1537.peg.1300) or (kb|g.1537.peg.951)

14. (S)-Hydroxyhexanoyl-CoA hydro-lyase, EC 4.2.1.-, 4.2.1.17, 4.2.1.74
   (S)-Hydroxyhexanoyl-CoA <=> H2O + (2E)-Hexenoyl-CoA  (cytosol_0)
   Genes: kb|g.1537.peg.115

15. Acetyl-CoA:acetyl-CoA C-acetyltransferase, EC 2.3.1.16, 2.3.1.9
   Acetyl-CoA + Butyryl-CoA <=> CoA + 3-Oxohexanoyl-CoA  (cytosol_0)
   Genes: ((kb|g.1537.peg.217) or (kb|g.1537.peg.1300) or (kb|g.1537.peg.951)) or ((kb|g.1537.peg.217) or (kb|g.1537.peg.1300))

16. (S)-Hydroxyhexanoyl-CoA:NAD+ oxidoreductase, EC 1.1.1.211, 1.1.1.35
   NAD + (S)-Hydroxyhexanoyl-CoA <=> NADH + H+ + 3-Oxohexanoyl-CoA  (cytosol_0)
   Genes: unknown gene and (kb|g.1537.peg.115)

17. (S)-3-Hydroxyhexadecanoyl-CoA hydro-lyase, EC 4.2.1.17, 4.2.1.74
   (S)-3-Hydroxyhexadecanoyl-CoA <=> H2O + (2E)-Hexadecenoyl-CoA  (cytosol_0)
   Genes: kb|g.1537.peg.115

18. (S)-Hydroxyoctanoyl-CoA hydro-lyase, EC 4.2.1.17, 4.2.1.74
   (S)-Hydroxyoctanoyl-CoA <=> H2O + (2E)-Octenoyl-CoA  (cytosol_0)
   Genes: kb|g.1537.peg.115

Subsystem: Fatty acid elongation